Glycolysis / Gluconeogenesis in Campylobacter jejuni subsp. jejuni (strain IA3902)
Subsystem of Path2Models BMID000000142113, a genome-scale metabolic model of Campylobacter jejuni subsp. jejuni (strain IA3902). It holds 24 reactions and 21 genes.
The model assigns no subsystems; reactions are grouped by the KEGG pathway of their KEGG reaction, so a group may be only a fragment of its pathway. Arrows are two-way because the pipeline did not curate directions.

reaction | equation | compartment | EC | gene rule | PMID
D-fructose-1,6-bisphosphate D-glyceraldehyde-3-phosphate-lyase (glycerone-phosphate-forming) | D-fructofuranose 1,6-bisphosphate(4-) <=> D-glyceraldehyde 3-phosphate + glycerone phosphate | intracellular | 4.1.2.13 | CJSA_0565 | -
D-glyceraldehyde-3-phosphate:NAD+ oxidoreductase (phosphorylating) | H(+) + NADH(2-) + 3-phosphonato-D-glyceroyl phosphate(4-) <=> D-glyceraldehyde 3-phosphate + NAD(+) + phosphate | intracellular | 1.2.1.12, 1.2.1.13, 1.2.1.59 | CJSA_1334 | -
D-glyceraldehyde-3-phosphate aldose-ketose-isomerase | glycerone phosphate <=> D-glyceraldehyde 3-phosphate | intracellular | 5.3.1.1 | CJSA_1332 | -
D-glyceraldehyde-3-phosphate:NADP+ oxidoreductase (phosphorylating) | H(+) + 3-phosphonato-D-glyceroyl phosphate(4-) + NADPH <=> NADP(+) + D-glyceraldehyde 3-phosphate + phosphate | intracellular | 1.2.1.13, 1.2.1.59 | CJSA_1334 | -
(S)-Lactate:NAD+ oxidoreductase | H(+) + NADH(2-) + pyruvate <=> (S)-lactate + NAD(+) | intracellular | 1.1.1.27 | CJSA_1105 | -
enzyme N6-(dihydrolipoyl)lysine:NAD+ oxidoreductase | H(+) + NADH(2-) + Enzyme N6-(lipoyl)lysine <=> dihydrolipoylprotein + NAD(+) | intracellular | 1.8.1.4 | CJSA_0502 or CJSA_0503 or CJSA_0504 or CJSA_0505 | -
D-Fructose-1,6-bisphosphate 1-phosphohydrolase | H2O + D-fructofuranose 1,6-bisphosphate(4-) <=> beta-D-fructofuranose 6-phosphate(2-) + phosphate | intracellular | 3.1.3.11 | CJSA_0795 | -
alpha-D-Glucose 6-phosphate ketol-isomerase | beta-D-fructofuranose 6-phosphate(2-) <=> alpha-D-glucose 6-phosphate(2-) | intracellular | 5.3.1.9 | CJSA_1451 | -
alpha-D-Glucose 1-phosphate 1,6-phosphomutase | alpha-D-glucose 6-phosphate(2-) <=> alpha-D-glucose 1-phosphate(2-) | intracellular | 5.4.2.10, 5.4.2.2, 5.4.2.5, 5.4.2.6, 5.4.2.8 | CJSA_1338 | -
alpha-D-Glucose 6-phosphate ketol-isomerase | alpha-D-glucose 6-phosphate(2-) <=> beta-D-glucose 6-phosphate(2-) | intracellular | 5.1.3.15, 5.3.1.9 | CJSA_1451 | -
D-glucose-6-phosphate aldose-ketose-isomerase | beta-D-fructofuranose 6-phosphate(2-) <=> beta-D-glucose 6-phosphate(2-) | intracellular | 5.3.1.9 | CJSA_1451 | -
ATP:D-fructose-6-phosphate 1-phosphotransferase | H(+) + D-fructofuranose 1,6-bisphosphate(4-) + ADP <=> ATP + beta-D-fructofuranose 6-phosphate(2-) | intracellular | 2.7.1.11 | CJSA_0795 | -
ADP:D-fructose-6-phosphate 1-phosphotransferase | H(+) + AMP + D-fructofuranose 1,6-bisphosphate(4-) <=> ADP + beta-D-fructofuranose 6-phosphate(2-) | intracellular | 2.7.1.146 | CJSA_0795 | -
ATP:3-phospho-D-glycerate 1-phosphotransferase | 3-phosphonato-D-glyceroyl phosphate(4-) + ADP <=> 3-phospho-D-glycerate + ATP | intracellular | 2.7.2.3 | CJSA_1333 | -
2-Phospho-D-glycerate 2,3-phosphomutase | 3-phospho-D-glycerate <=> 2-phospho-D-glycerate | intracellular | 5.4.2.1, 5.4.2.4 | CJSA_0406 | -
2-phospho-D-glycerate hydro-lyase (phosphoenolpyruvate-forming) | H2O + phosphoenolpyruvate <=> 2-phospho-D-glycerate | intracellular | 4.2.1.11 | CJSA_1583 | -
ATP:pyruvate 2-O-phosphotransferase | pyruvate + ATP <=> H(+) + ADP + phosphoenolpyruvate | intracellular | 2.7.1.40 | CJSA_0365 or CJSA_0306 | -
ATP:oxaloacetate carboxy-lyase (transphosphorylating;phosphoenolpyruvate-forming) | CO(2) + ADP + phosphoenolpyruvate <=> ATP + oxaloacetate | intracellular | 4.1.1.49 | CJSA_0877 | -
GTP:oxaloacetate carboxy-lyase (adding GTP;phosphoenolpyruvate-forming) | H(+) + oxaloacetate + GTP <=> CO(2) + GDP(2-) + phosphoenolpyruvate | intracellular | 4.1.1.32 | CJSA_0877 | -
pyruvate:thiamin diphosphate acetaldehydetransferase (decarboxylating) | H(+) + H(+) + pyruvate + Thiamine diphosphate <=> CO(2) + 2-Hydroxyethyl-ThPP | intracellular | 1.2.4.1, 2.2.1.6, 4.1.1.1 | CJSA_0542 or CJSA_0543 | -
ITP:oxaloacetate carboxy-lyase (adding ITP; phosphoenolpyruvate-forming) | H(+) + CO(2) + phosphoenolpyruvate + IDP <=> ITP(3-) + oxaloacetate | intracellular | 4.1.1.32, 4.1.1.49 | CJSA_0877 | -
pyruvate:ferredoxin 2-oxidoreductase (CoA-acetylating) | H(+) + CO(2) + reduced ferredoxin + acetyl-CoA(4-) <=> CoA + oxidized ferredoxin + pyruvate | intracellular | 1.2.7.-, 1.2.7.1 | CJSA_1399 | -
Acetate:CoA ligase (AMP-forming) | diphosphate(3-) + AMP + acetyl-CoA(4-) <=> CoA + acetate + ATP | intracellular | 6.2.1.1 | CJSA_1453 | -
Acetate:CoA ligase (ADP-forming) | CoA + acetate + ATP <=> acetyl-CoA(4-) + ADP + phosphate | intracellular | 6.2.1.13 | CJSA_1453 | -